One subsystem of 1033741.6 (emmamglass/ProbioticsAndWomensHealth), a genome-scale metabolic model of Microvirga massiliensis: 9 reactions and 23 genes.
The model file names no subsystems; reactions are grouped by the subsystem or pathway that their identifiers have in BiGG, VMH, KEGG or MetaCyc, so a group may be only a fragment of its pathway.
Gene identifiers with a prefix, such as rsq:Rsph17025_0774, appear to be sequence matches in KEGG and can belong to other species.

- N2 + 16 H2O + 16 ATP + 8 Reducedferredoxin ⇌ 16 ADP + 16 Phosphate + 2 NH3 + 6 H+ + 8 Oxidizedferredoxin + H2 in the cytosol. reduced ferredoxin:dinitrogen oxidoreductase (ATP-hydrolysing) (EC 1.18.6.1), encoded by rsq:Rsph17025_0774.
- Ethylnitronate + O2 + H+ + FMNH2 ⇌ H2O + FMN + Acetaldehyde + Nitrite in the cytosol. ethylnitronate:oxygen 2-oxidoreductase (nitrite-forming) (EC 1.13.12.16), encoded by bos:BSY19_591 or miv:C4E04_08795 or bao:BAMF_2926 or amih:CO731_04069.
- 2 H2O + NH3 + 6 Cytochrome c3+ ⇌ Nitrite + 7 H+ + 6 Cytochrome c2+ in the cytosol. ammonia:ferricytochrome-c oxidoreductase (EC 1.7.2.2), encoded by aea:C2U39_12175 or dte:Dester_0949.
- H+ + Nitrite + Cytochrome c2+ ⇌ NO + H2O + Cytochrome c3+ in the cytosol. Nitrite Reductase (No-Forming) (EC 1.7.2.1), encoded by brv:CFK39_03585 or oca:OCAR_7249 or miv:C4E04_00605 or bbet:F8237_02480 or lug:FPZ22_07680 or nfn:NFRAN_2798 or haer:DU502_17715 or nsn:EXE58_15025.
- Oxidized azurin + H2O + NO ⇌ Reduced azurin + H+ + Nitrite in the cytosol. Nitric-Oxide:Oxidized Azurin Oxidoreductase (EC 1.7.2.1), encoded by brv:CFK39_03585 or oca:OCAR_7249 or miv:C4E04_00605 or bbet:F8237_02480 or lug:FPZ22_07680 or nfn:NFRAN_2798 or haer:DU502_17715 or nsn:EXE58_15025.
- 3 NADH + 4 H+ + Nitrite → NH4OH + H2O + 3 NAD in the cytosol. ammonium-hydroxide:NADP+ oxidoreductase (EC 1.7.1.4), encoded by puv:PUV_16850 or aprs:BI364_15200 or pstt:CH92_09890.
- Hydroxylamine + NADH + 2 H+ → H2O + NAD + NH3 in the cytosol. Hydroxylamine Reductase (Nadh) (EC 1.7.1.10, 1.7.99.1), encoded by lug:FPZ22_07680.
- Carbamate + ATP ⇌ ADP + Carbamoylphosphate in the cytosol. ATP:carbamate phosphotransferase (EC 2.7.2.2), encoded by vgo:GJW-30_1_01532 or moc:BB934_18610 or haxi:HAALTHF_04080n or mico:GDR74_13900.
- R-CN + 2 H2O ⇌ NH3 + Carboxylic acid in the cytosol. Nitrile aminohydrolase (EC 3.5.5.1, 3.5.5.2, 3.5.5.5), encoded by pse:NH8B_1273.

Subsystem: Nitrogen metabolism